Tryptophan metabolism in Curtobacterium flaccumfaciens UCD AKU
Subsystem of AGORA2 Curtobacterium flaccumfaciens UCD AKU, a genome-scale metabolic model of Curtobacterium flaccumfaciens UCD AKU, version 2.01. It holds 13 reactions and 15 genes.

1. 5-Hydroxy-L-Tryptophan Decarboxy-Lyase, EC 4.1.1.28
   5-hydroxy-L-tryptophan + H+ -> CO2 + Serotonin  (cytosol)
   Genes: g.31863.CDS.3310

2. 5-Hydroxykynurenamine Decarboxy-Lyase, EC 4.1.1.28
   5-hydroxykynurenine + H+ -> 5-Hydroxykynurenamine + CO2  (cytosol)
   Genes: g.31863.CDS.3310

3. Acetyl Coenzyme A C-Acetyltransferase, EC 2.3.1.9
   2 Acetyl-CoA <-> Acetoacetyl-CoA + CoA  (cytosol)
   Genes: g.31863.CDS.2075

4. anthranilate synthase, EC 4.1.3.27
   chorismate + L-glutamine -> anthranilate + L-glutamate + H+ + Pyruvate  (cytosol)
   Genes: 1292022.3.118_1.peg or 1292022.3.701_2.peg

5. anthranilate phosphoribosyltransferase, EC 2.4.2.18
   anthranilate + 5-Phospho-alpha-D-ribose 1-diphosphate -> Diphosphate + N-(5-Phospho-D-ribosyl)anthranilate  (cytosol)
   Genes: 1292022.3.249_5.peg

6. phosphoribosylanthranilate isomerase, EC 5.3.1.24
   N-(5-Phospho-D-ribosyl)anthranilate <-> 1-(2-Carboxyphenylamino)-1-deoxy-D-ribulose 5-phosphate  (cytosol)
   Genes: 1292022.3.1977_7.peg or 1292022.3.2441_6.peg

7. indole-3-glycerol-phosphate synthase, EC 4.1.1.48
   1-(2-Carboxyphenylamino)-1-deoxy-D-ribulose 5-phosphate + H+ -> C-(3-Indolyl)-glycerol 3-phosphate + CO2 + H2O  (cytosol)
   Genes: 1292022.3.121_9.peg

8. tryptophan synthase (indoleglycerol phosphate), EC 4.2.1.20
   C-(3-Indolyl)-glycerol 3-phosphate + L-serine -> Glyceraldehyde 3-phosphate + H2O + L-tryptophan  (cytosol)
   Genes: 1292022.3.122_11.peg or 1292022.3.123_10.peg

9. L-Tryptophan Decarboxy-Lyase, EC 4.1.1.28
   H+ + L-tryptophan -> CO2 + Tryptamine  (cytosol)
   Genes: g.31863.CDS.3310

10. tryptophan transaminase, EC 2.6.1.27
   2-Oxoglutarate + L-tryptophan <-> L-glutamate + Indolepyruvate  (cytosol)
   Genes: 1292022.3.peg.1980

11. tryptophan synthase (indoleglycerol phosphate), EC 4.1.2.8, 4.2.1.20
   C-(3-Indolyl)-glycerol 3-phosphate -> Glyceraldehyde 3-phosphate + Indole  (cytosol)
   Genes: 1292022.3.peg.122 or 1292022.3.peg.123

12. tryptophan synthase (indole), EC 4.2.1.122, 4.2.1.20
   Indole + L-serine -> H2O + L-tryptophan  (cytosol)
   Genes: 1292022.3.peg.122 or 1292022.3.peg.123

13. anthranilate synthase 2, EC 4.1.3.27
   chorismate + Ammonium -> anthranilate + H2O + H+ + Pyruvate  (cytosol)
   Genes: 1292022.3.peg.118 or 1292022.3.peg.701

Genes: g.31863.CDS.3310, g.31863.CDS.2075, 1292022.3.249_5.peg, 1292022.3.118_1.peg, 1292022.3.701_2.peg, 1292022.3.peg.118, 1292022.3.peg.701, 1292022.3.121_9.peg, 1292022.3.1977_7.peg, 1292022.3.2441_6.peg, 1292022.3.122_11.peg, 1292022.3.123_10.peg, 1292022.3.peg.122, 1292022.3.peg.123, 1292022.3.peg.1980